One subsystem of iZM4_478 (danlab-uw/zmRBA), a genome-scale metabolic model of Zymomonas mobilis subsp. mobilis ZM4 = ATCC 31821: 27 reactions and 27 genes.

- N2-Acetyl-L-ornithine + 2-Oxoglutarate <-> N-Acetyl-L-glutamate 5-semialdehyde + L-Glutamate in the cytoplasm. acetylornithine transaminase (EC 2.6.1.11), encoded by ZMO0408.
- N-Acetyl-L-glutamate 5-semialdehyde + Nicotinamide adenine dinucleotide phosphate + Phosphate <-> N-Acetyl-L-glutamyl 5-phosphate + H+ + Nicotinamide adenine dinucleotide phosphate - reduced in the cytoplasm. N-acetyl-g-glutamyl-phosphate reductase (EC 1.2.1.38), encoded by ZMO0804.
- Acetyl-CoA + L-Glutamate -> N-Acetyl-L-glutamate + Coenzyme A + H+ in the cytoplasm. N-acetylglutamate synthase (EC 2.3.1.1), encoded by ZMO0923.
- N-Acetyl-L-glutamate + ATP -> N-Acetyl-L-glutamyl 5-phosphate + ADP in the cytoplasm. acetylglutamate kinase (EC 2.7.2.8), encoded by ZMO1494.
- N2-Acetyl-L-ornithine + L-Glutamate <-> N-Acetyl-L-glutamate + Ornithine in the cytoplasm. Ornithine transacetylase (EC 2.3.1.35), encoded by ZMO0923.
- Carbamoyl phosphate + Ornithine <-> L-Citrulline + H+ + Phosphate in the cytoplasm. ornithine carbamoyltransferase (EC 2.1.3.3), encoded by ZMO0409.
- L-Aspartate + ATP + L-Citrulline -> AMP + N(omega)-(L-Arginino)succinate + H+ + Diphosphate in the cytoplasm. argininosuccinate synthase (EC 6.3.4.5), encoded by ZMO1036.
- N(omega)-(L-Arginino)succinate <-> L-Arginine + Fumarate in the cytoplasm. argininosuccinate lyase (EC 4.3.2.1), encoded by ZMO1770.
- L-Arginine + H2O -> Ornithine + Urea in the cytoplasm. arginase (EC 3.5.3.1), encoded by ZMO0432.
- Ornithine <-> Ammonium + L-Proline in the cytoplasm. Ornithine cyclodeaminase (EC 4.3.1.12), encoded by ZMO1975.
- H+ + Ornithine -> CO2 + Putrescine in the cytoplasm. Ornithine Decarboxylase (EC 4.1.1.17), encoded by ZMO1020.
- L-Arginine + Succinyl-CoA -> Coenzyme A + H+ + N2-Succinyl-L-arginine in the cytoplasm. Arginine succinyltransferase (EC 2.3.1.109), encoded by ZMO0657.
- 2 H2O + 2 H+ + N2-Succinyl-L-arginine -> CO2 + 2 Ammonium + N2-Succinyl-L-ornithine in the cytoplasm. Succinylarginine dihydrolase (EC 3.5.3.23), encoded by ZMO1172.
- 2-Oxoglutarate + N2-Succinyl-L-ornithine -> L-Glutamate + N2-Succinyl-L-glutamate 5-semialdehyde in the cytoplasm. Succinylornithine transaminase (EC 2.6.1.81), encoded by ZMO0408.
- ATP + L-Glutamate -> ADP + L-Glutamate 5-phosphate in the cytoplasm. glutamate 5-kinase (EC 2.7.2.11), encoded by ZMO0206.
- L-Glutamate 5-phosphate + H+ + Nicotinamide adenine dinucleotide phosphate - reduced -> L-Glutamate 5-semialdehyde + Nicotinamide adenine dinucleotide phosphate + Phosphate in the cytoplasm. glutamate-5-semialdehyde dehydrogenase (EC 1.2.1.41), encoded by ZMO1661.
- L-Glutamate 5-semialdehyde -> 1-Pyrroline-5-carboxylate + H2O + H+ in the cytoplasm. L-glutamate 5-semialdehyde dehydratase (spontaneous), no gene assigned.
- 1-Pyrroline-5-carboxylate + 2 H+ + Nicotinamide adenine dinucleotide phosphate - reduced -> Nicotinamide adenine dinucleotide phosphate + L-Proline in the cytoplasm. pyrroline-5-carboxylate reductase (EC 1.5.1.2), encoded by ZMO0311 or ZMO1303.
- H2O + Nicotinamide adenine dinucleotide + N2-Succinyl-L-glutamate 5-semialdehyde -> 2 H+ + Nicotinamide adenine dinucleotide - reduced + N2-Succinyl-L-glutamate in the cytoplasm. Succinylglutamic semialdehyde dehydrogenase (EC 1.2.1.71), encoded by ZMO1272.
- Agmatine + H2O -> N-Carbamoylputrescine + Ammonium in the cytoplasm. agmatine deiminase (EC 3.5.3.12), encoded by ZMO1369.
- N-Carbamoylputrescine + H2O + 2 H+ -> CO2 + Ammonium + Putrescine in the cytoplasm. N-carbamoylputrescine amidase (EC 3.5.1.53), encoded by ZMO1370.
- Agmatine + H2O -> Putrescine + Urea in the cytoplasm. agmatinase (EC 3.5.3.11), encoded by ZMO0432.
- H2O + L-Prolinylglycine -> Glycine + L-Proline in the cytoplasm. aminopeptidase (pro-gly) (EC 3.4.11.2), encoded by ZMO1309 or ZMO1345 or ZMO0806 or ZMO1776.
- 2 ATP + L-Glutamine + H2O + Bicarbonate -> 2 ADP + Carbamoyl phosphate + L-Glutamate + 2 H+ + Phosphate in the cytoplasm. carbamoyl-phosphate synthase (glutamine-hydrolysing) (EC 6.3.5.5), encoded by ZMO1618 and ZMO1617.
- 2-Oxoglutarate + H+ <-> CO2 + Succinic semialdehyde in the cytoplasm. 2 oxoglutarate decarboxylase (EC 4.1.1.71), encoded by ZMO0687.
- H2O + Nicotinamide adenine dinucleotide + Succinic semialdehyde -> 2 H+ + Nicotinamide adenine dinucleotide - reduced + Succinate in the cytoplasm. succinate-semialdehyde dehydrogenase (NAD) (EC 1.2.1.24), encoded by ZMO1754.
- H2O + Nicotinamide adenine dinucleotide phosphate + Succinic semialdehyde -> 2 H+ + Nicotinamide adenine dinucleotide phosphate - reduced + Succinate in the cytoplasm. succinate-semialdehyde dehydrogenase (NADP) (EC 1.2.1.16), encoded by ZMO1754.

Subsystem: Arginine and Proline Metabolism